One subsystem of AGORA2 Bacillus thuringiensis serovar konkukian str 97 27, a genome-scale metabolic model of Bacillus thuringiensis serovar konkukian str 97 27, version 2.01: 12 reactions and 16 genes.

- N-acetyl-D-glucosamine + ATP => N-acetyl-D-glucosamine 6-phosphate(2-) + ADP + H+ in the cytosol. N-Acetylglucosamine Kinase (EC 2.7.1.59), no gene assigned.
- N-acetyl-D-glucosamine 6-phosphate(2-) + H2O => Acetate + D-Glucosamine 6-phosphate in the cytosol. N-Acetylglucosamine-6-Phosphate Deacetylase (EC 3.5.1.25), encoded by BT9727_3796.
- D-Glucosamine 6-phosphate + H2O => D-Fructose 6-phosphate + Ammonium in the cytosol. Glucosamine-6-Phosphate Deaminase (EC 3.5.99.6), encoded by BT9727_3795.
- D-Fructose 6-phosphate + L-glutamine => D-Glucosamine 6-phosphate + L-glutamate in the cytosol. Glutamine-Fructose-6-Phosphate Transaminase (EC 2.6.1.16), encoded by 281309.8.156.peg.
- N-Acetyl-D-glucosamine 1-phosphate + H+ + UTP => Diphosphate + UDP-N-acetyl-alpha-D-glucosamine(2-) in the cytosol. UDP-N-Acetylglucosamine Diphosphorylase (EC 2.7.7.23), encoded by 281309.8.46_5_4.peg.
- UDP-N-acetyl-alpha-D-glucosamine(2-) <=> UDP-N-acetyl-D-mannosamine in the cytosol. UDP-N-acetylglucosamine 2-epimerase (EC 5.1.3.14), encoded by BT9727_4878.
- UDP-N-acetyl-D-mannosamine + Undecaprenyl diphospho N-acetyl-glucosamine <=> N-Acetyl-beta-D-mannosaminyl-1,4-N-acetyl-D- glucosaminyldiphosphoundecaprenol + H+ + UDP in the cytosol. beta-1,4-N-acetylmannosaminyltransferase (EC 2.4.1.187), encoded by BT9727_5099 or BT9727_2627.
- H2O + 2 NAD+ + UDP-N-acetyl-D-mannosamine => 3 H+ + 2 NADH + UDP-N-acetyl-D-mannosaminouronate in the cytosol. UDP-N-acetyl-D-mannosamine oxidoreductase (EC 1.1.1.336), encoded by BT9727_4949.
- H2O + UDP-N-acetyl-alpha-D-glucosamine(2-) <=> N-acetyl-D-mannosamine + H+ + UDP in the cytosol. UDP-N-acetyl-D-glucosamine 2-epimerase (Hydrolysis) (EC 3.2.1.183, 5.1.3.14, 5.1.3.7), encoded by BT9727_4878.
- N-acetyl-D-mannosamine + ATP => N-acetyl-D-mannosamine 6-phosphate(2-) + ADP + H+ in the cytosol. N-Acetyl-D-Mannosamine Kinase (EC 2.7.1.60), encoded by BT9727_0375.
- UDP-N-acetyl-alpha-D-glucosamine(2-) <=> UDP-N-acetyl-D-galactosamine(2-) in the cytosol. UDP-N-Acetylglucosamine 4-Epimerase (EC 5.1.3.7), encoded by BT9727_1075 or BT9727_0249 or BT9727_5131 or BT9727_0248 or BT9727_4945.
- Phosphoenolpyruvate + UDP-N-acetyl-alpha-D-glucosamine(2-) <=> phosphate + UDP-N-acetyl-3-O-(1-carboxyvinyl)-D-glucosamine in the cytosol. UDP-N-acetylglucosamine 1-carboxyvinyltransferase (EC 2.5.1.7), encoded by BT9727_5018 or BT9727_4969.

Genes: BT9727_3796, BT9727_0375, BT9727_3795, 281309.8.156.peg, BT9727_5099, BT9727_2627, BT9727_4949, BT9727_4878, BT9727_1075, BT9727_0249, BT9727_5131, BT9727_0248, BT9727_4945, BT9727_5018, BT9727_4969, 281309.8.46_5_4.peg

Subsystem: Aminosugar metabolism